Pathway: Nucleotide metabolism - Nocardioides euryhalodurans
KEGG pathway noy01232
Organism: Nocardioides euryhalodurans (Prokaryotes > Bacteria > Actinomycetota > Nocardioides)
Derived from the reference map by orthology, which does not show that the pathway is active here.
Class: Pathway map

Guanine ribonucleotide biosynthesis, IMP => GDP,GTP (module M00050, complete in this genome)
Step 1: IMP => Xanthosine 5'-phosphate. IMP + NAD+ + H2O <=> Xanthosine 5'-phosphate + NADH + H+ (R01130, EC 1.1.1.205). Catalysed by IMP dehydrogenase: EXE57_07505, guaB (EXE57_07520).
Step 2: Xanthosine 5'-phosphate => GMP. ATP + Xanthosine 5'-phosphate + Ammonia <=> AMP + Diphosphate + GMP (R01230, EC 6.3.5.2). Catalysed by GMP synthase (glutamine-hydrolysing): EXE57_04095, guaA (EXE57_07470), EXE57_12685. Alternatively: ATP + Xanthosine 5'-phosphate + L-Glutamine + H2O <=> AMP + Diphosphate + GMP + L-Glutamate (R01231, EC 6.3.5.2). Catalysed by GMP synthase (glutamine-hydrolysing): EXE57_04095, guaA, EXE57_12685.
Step 3: GMP <=> GDP. ATP + GMP <=> ADP + GDP (R00332, EC 2.7.4.8). Catalysed by guanylate kinase: EXE57_02940.
Step 4: GDP <=> GTP. ATP + GDP <=> ADP + GTP (R00330, EC 2.7.4.6). Catalysed by nucleoside-diphosphate kinase: EXE57_17850.

Pyrimidine ribonucleotide biosynthesis, UMP => UDP/UTP,CDP/CTP (module M00052, complete in this genome)
Step 1: UMP <=> UDP. ATP + UMP <=> ADP + UDP (R00158, EC 2.7.4.22). Catalysed by uridylate kinase: EXE57_18730.
Step 2: UDP <=> UTP. ATP + UDP <=> ADP + UTP (R00156, EC 2.7.4.6). Catalysed by nucleoside-diphosphate kinase: EXE57_17850.
Step 3: UTP => CTP. ATP + UTP + Ammonia <=> ADP + Orthophosphate + CTP (R00571, EC 6.3.4.2). Catalysed by CTP synthase: EXE57_02635. Alternatively: ATP + UTP + L-Glutamine + H2O <=> ADP + Orthophosphate + CTP + L-Glutamate (R00573, EC 6.3.4.2). Catalysed by CTP synthase: EXE57_02635.
Step 4: CTP <=> CDP. ATP + CDP <=> ADP + CTP (R00570, EC 2.7.4.6). Catalysed by nucleoside-diphosphate kinase: EXE57_17850.

Adenine ribonucleotide degradation, AMP => Urate (module M00958, complete in this genome)
Step 1: AMP => IMP. Reaction R00181. No gene is listed for this step.
Step 2: IMP => Inosine. IMP + H2O <=> Inosine + Orthophosphate (R01126, EC 3.1.3.5). Catalysed by 5'-nucleotidase: EXE57_03585; 5'-nucleotidase: EXE57_05280.
Step 3: From the substrate of step 1: AMP => Adenosine. AMP + H2O <=> Adenosine + Orthophosphate (R00183, EC 3.1.3.5). Catalysed by 5'-nucleotidase: EXE57_03585; 5'-nucleotidase: EXE57_05280.
Step 4: Adenosine => Inosine. Adenosine + H2O <=> Inosine + Ammonia (R01560, EC 3.5.4.4). Catalysed by adenosine deaminase: EXE57_07075, EXE57_09175; purine-nucleoside/S-methyl-5'-thioadenosine phosphorylase / adenosine deaminase: pgeF (EXE57_00150).
Step 5: Inosine <=> Hypoxanthine. Inosine + Orthophosphate <=> Hypoxanthine + alpha-D-Ribose 1-phosphate (R01863, EC 2.4.2.1). Catalysed by purine-nucleoside phosphorylase: EXE57_07005; purine-nucleoside phosphorylase: deoD (EXE57_06120); purine-nucleoside/S-methyl-5'-thioadenosine phosphorylase / adenosine deaminase: pgeF.
Step 6: Hypoxanthine => Xanthine. Hypoxanthine + NAD+ + H2O <=> Xanthine + NADH + H+ (R01768, EC 1.17.1.4). Catalysed by xanthine dehydrogenase small subunit: EXE57_07435; xanthine dehydrogenase large subunit: EXE57_07430.
Step 7: Xanthine => Urate. Xanthine + NAD+ + H2O <=> Urate + NADH + H+ (R02103, EC 1.17.1.4). Catalysed by xanthine dehydrogenase small subunit: EXE57_07435; xanthine dehydrogenase large subunit: EXE57_07430.

Adenine ribonucleotide biosynthesis, IMP => ADP,ATP (module M00049, complete in this genome)
Step 1: IMP => N6-(1,2-Dicarboxyethyl)-AMP. GTP + IMP + L-Aspartate <=> GDP + Orthophosphate + N6-(1,2-Dicarboxyethyl)-AMP (R01135, EC 6.3.4.4). Catalysed by adenylosuccinate synthase: EXE57_13915.
Step 2: N6-(1,2-Dicarboxyethyl)-AMP => AMP. N6-(1,2-Dicarboxyethyl)-AMP <=> Fumarate + AMP (R01083, EC 4.3.2.2). Catalysed by adenylosuccinate lyase: EXE57_13950.
Step 3: AMP <=> ADP. ATP + AMP <=> 2 ADP (R00127, EC 2.7.4.3). Catalysed by adenylate kinase: EXE57_15665.
Step 4: ADP <=> ATP. ATP + NDP <=> ADP + Nucleoside triphosphate (R00331, EC 2.7.4.6). Catalysed by nucleoside-diphosphate kinase: EXE57_17850.

Guanine ribonucleotide degradation, GMP => Urate (module M00959, complete in this genome)
Step 1: GMP => Guanosine. GMP + H2O <=> Guanosine + Orthophosphate (R01227, EC 3.1.3.5). Catalysed by 5'-nucleotidase: EXE57_03585; 5'-nucleotidase: EXE57_05280.
Step 2: Guanosine <=> Guanine. Guanosine + Orthophosphate <=> Guanine + alpha-D-Ribose 1-phosphate (R02147, EC 2.4.2.1). Catalysed by purine-nucleoside phosphorylase: EXE57_07005; purine-nucleoside phosphorylase: deoD; purine-nucleoside/S-methyl-5'-thioadenosine phosphorylase / adenosine deaminase: pgeF.
Step 3: Guanine => Xanthine. Guanine + H2O <=> Xanthine + Ammonia (R01676, EC 3.5.4.3). Catalysed by guanine deaminase: EXE57_07420.
Step 4: Xanthine => Urate. Reaction R02103 (EXE57_07435, EXE57_07430), as in step 7 of module M00958.

Deoxyribonucleotide biosynthesis, ADP/GDP/CDP/UDP => dATP/dGTP/dCTP/dUTP (module M00053, partly present)
Step 1: ADP => dADP. dADP + Thioredoxin disulfide + H2O <=> Thioredoxin + ADP (R02017, EC 1.17.4.1). Catalysed by ribonucleoside-diphosphate reductase alpha chain: EXE57_08220.
Step 2: dADP <=> dATP. ATP + dADP <=> ADP + dATP (R01137, EC 2.7.4.6). Catalysed by nucleoside-diphosphate kinase: EXE57_17850.
Step 3: New starting compound: GDP => dGDP. dGDP + Thioredoxin disulfide + H2O <=> GDP + Thioredoxin (R02019, EC 1.17.4.1). Catalysed by ribonucleoside-diphosphate reductase alpha chain: EXE57_08220.
Step 4: dGDP <=> dGTP. ATP + dGDP <=> ADP + dGTP (R01857, EC 2.7.4.6). Catalysed by nucleoside-diphosphate kinase: EXE57_17850.
Step 5: New starting compound: CDP => dCDP. dCDP + Thioredoxin disulfide + H2O <=> Thioredoxin + CDP (R02024, EC 1.17.4.1). Catalysed by ribonucleoside-diphosphate reductase alpha chain: EXE57_08220.
Step 6: dCDP <=> dCTP. ATP + dCDP <=> ADP + dCTP (R02326, EC 2.7.4.6). Catalysed by nucleoside-diphosphate kinase: EXE57_17850.
Step 7: New starting compound: UDP <=> dUDP. dUDP + Thioredoxin disulfide + H2O <=> Thioredoxin + UDP (R02018, EC 1.17.4.1). Catalysed by ribonucleoside-diphosphate reductase alpha chain: EXE57_08220.
Step 8: dUDP <=> dUTP. ATP + dUDP <=> ADP + dUTP (R02331, EC 2.7.4.6). Catalysed by nucleoside-diphosphate kinase: EXE57_17850.

Pyrimidine deoxyribonucleotide biosynthesis, UDP => dTTP (module M00938, partly present)
Step 1: UDP <=> dUDP. Reaction R02018 (EXE57_08220), as in step 7 of module M00053.
Step 2: dUDP <=> dUTP. Reaction R02331 (EXE57_17850), as in step 8 of module M00053.
Step 3: dUTP => dUMP. dUTP + H2O <=> dUMP + Diphosphate (R02100, EC 3.6.1.23). Catalysed by dUTP diphosphatase: EXE57_00680.
Step 4: dUMP => dTMP. dUMP + 5,10-Methylenetetrahydrofolate <=> Dihydrofolate + dTMP (R02101, EC 2.1.1.45). Catalysed by thymidylate synthase: EXE57_03640.
Step 5: dTMP => dTDP. ATP + dTMP <=> ADP + dTDP (R02094, EC 2.7.4.9). Catalysed by dTMP kinase: tmk (EXE57_10180).
Step 6: dTDP <=> dTTP. ATP + dTDP <=> ADP + dTTP (R02093, EC 2.7.4.6). Catalysed by nucleoside-diphosphate kinase: EXE57_17850.

Further reactions
  Adenine <=> AMP. AMP + Diphosphate <=> Adenine + 5-Phospho-alpha-D-ribose 1-diphosphate (R00190, EC 2.4.2.7). Catalysed by adenine phosphoribosyltransferase: EXE57_03210.
  Hypoxanthine => IMP. IMP + Diphosphate <=> Hypoxanthine + 5-Phospho-alpha-D-ribose 1-diphosphate (R01132, EC 2.4.2.8). Catalysed by hypoxanthine phosphoribosyltransferase: hpt (EXE57_10010).
  dGTP => Deoxyguanosine. dGTP + H2O <=> Deoxyguanosine + Triphosphate (R01856, EC 3.1.5.1). Catalysed by dGTPase: EXE57_04510.
  dGMP => Deoxyguanosine. dGMP + H2O <=> Deoxyguanosine + Orthophosphate (R01968, EC 3.1.3.5). Catalysed by 5'-nucleotidase: EXE57_03585; 5'-nucleotidase: EXE57_05280.
  Deoxyguanosine <=> Guanine. Deoxyguanosine + Orthophosphate <=> Guanine + 2-Deoxy-D-ribose 1-phosphate (R01969, EC 2.4.2.1). Catalysed by purine-nucleoside phosphorylase: EXE57_07005; purine-nucleoside phosphorylase: deoD.
  Guanine => GMP. GMP + Diphosphate <=> Guanine + 5-Phospho-alpha-D-ribose 1-diphosphate (R01229, EC 2.4.2.8). Catalysed by hypoxanthine phosphoribosyltransferase: hpt.
  dGMP <=> dGDP. ATP + dGMP <=> ADP + dGDP (R02090, EC 2.7.4.8). Catalysed by guanylate kinase: EXE57_02940.
  Uracil => UMP. UMP + Diphosphate <=> Uracil + 5-Phospho-alpha-D-ribose 1-diphosphate (R00966, EC 2.4.2.9). Catalysed by uracil phosphoribosyltransferase: EXE57_10610; pyrimidine operon attenuation protein / uracil phosphoribosyltransferase: pyrR (EXE57_03055).
  UMP => Uridine. UMP + H2O <=> Uridine + Orthophosphate (R00963, EC 3.1.3.5). Catalysed by 5'-nucleotidase: EXE57_03585; 5'-nucleotidase: EXE57_05280.
  Uridine => UMP. ATP + Uridine <=> ADP + UMP (R00964, EC 2.7.1.48). Catalysed by uridine kinase: EXE57_07065.
  Uridine => UMP. GTP + Uridine <=> GDP + UMP (R00968, EC 2.7.1.48). Catalysed by uridine kinase: EXE57_07065.
  CMP => Cytidine. CMP + H2O <=> Cytidine + Orthophosphate (R00511, EC 3.1.3.5). Catalysed by 5'-nucleotidase: EXE57_03585; 5'-nucleotidase: EXE57_05280.
  Cytidine => CMP. ATP + Cytidine <=> ADP + CMP (R00513, EC 2.7.1.48). Catalysed by uridine kinase: EXE57_07065.
  CMP <=> CDP. ATP + CMP <=> ADP + CDP (R00512, EC 2.7.4.25). Catalysed by CMP/dCMP kinase: EXE57_02560.
  Cytidine => CMP. GTP + Cytidine <=> GDP + CMP (R00517, EC 2.7.1.48). Catalysed by uridine kinase: EXE57_07065.
  Cytidine => Uridine. Cytidine + H2O <=> Uridine + Ammonia (R01878, EC 3.5.4.5). Catalysed by cytidine deaminase: EXE57_07095.
  dUMP => dUDP. ATP + dUMP <=> ADP + dUDP (R02098, EC 2.7.4.9). Catalysed by dTMP kinase: tmk.
  dUMP => Deoxyuridine. dUMP + H2O <=> Deoxyuridine + Orthophosphate (R02102, EC 3.1.3.5). Catalysed by 5'-nucleotidase: EXE57_03585; 5'-nucleotidase: EXE57_05280.
  Deoxyuridine => dUMP. ATP + Deoxyuridine <=> ADP + dUMP (R02099, EC 2.7.1.21). Catalysed by thymidine kinase: EXE57_00620.
  dCMP => Deoxycytidine. dCMP + H2O <=> Deoxycytidine + Orthophosphate (R01664, EC 3.1.3.5). Catalysed by 5'-nucleotidase: EXE57_03585; 5'-nucleotidase: EXE57_05280.
  dCMP <=> dCDP. ATP + dCMP <=> ADP + dCDP (R01665, EC 2.7.4.25). Catalysed by CMP/dCMP kinase: EXE57_02560.
  Deoxycytidine => Deoxyuridine. Deoxycytidine + H2O <=> Deoxyuridine + Ammonia (R02485, EC 3.5.4.5). Catalysed by cytidine deaminase: EXE57_07095.
  dCTP => dUTP. dCTP + H2O <=> dUTP + Ammonia (R02325, EC 3.5.4.13). Catalysed by dCTP deaminase: EXE57_13430.
  dTMP => Thymidine. dTMP + H2O <=> Thymidine + Orthophosphate (R01569, EC 3.1.3.5). Catalysed by 5'-nucleotidase: EXE57_03585; 5'-nucleotidase: EXE57_05280.
  Thymidine => dTMP. ATP + Thymidine <=> ADP + dTMP (R01567, EC 2.7.1.21). Catalysed by thymidine kinase: EXE57_00620.
  Thymidine <=> Thymine. Thymidine + Orthophosphate <=> Thymine + 2-Deoxy-D-ribose 1-phosphate (R01570, EC 2.4.2.4). Catalysed by thymidine phosphorylase: EXE57_07090.
  dTTP => dTMP. dTTP + H2O <=> dTMP + Diphosphate (R11323, EC 3.6.1.-). Catalysed by nucleoside triphosphate pyrophosphatase: EXE57_06790.
  Adenosine <=> AMP. ATP + Adenosine <=> ADP + AMP (R00185, EC 2.7.1.20). Catalysed by adenosine kinase: EXE57_19160.
  Adenosine <=> Adenine. Adenosine + Orthophosphate <=> Adenine + alpha-D-Ribose 1-phosphate (R01561, EC 2.4.2.1). Catalysed by purine-nucleoside phosphorylase: EXE57_07005; purine-nucleoside phosphorylase: deoD; purine-nucleoside/S-methyl-5'-thioadenosine phosphorylase / adenosine deaminase: pgeF.
  Xanthine => Xanthosine 5'-phosphate. Xanthosine 5'-phosphate + Diphosphate <=> Xanthine + 5-Phospho-alpha-D-ribose 1-diphosphate (R02142, EC 2.4.2.8). Catalysed by hypoxanthine phosphoribosyltransferase: hpt.
  Xanthosine 5'-phosphate => Xanthosine. Xanthosine 5'-phosphate + H2O <=> Xanthosine + Orthophosphate (R02719, EC 3.1.3.5). Catalysed by 5'-nucleotidase: EXE57_03585; 5'-nucleotidase: EXE57_05280.
  Xanthosine <=> Xanthine. Xanthosine + Orthophosphate <=> Xanthine + alpha-D-Ribose 1-phosphate (R02297, EC 2.4.2.1). Catalysed by purine-nucleoside phosphorylase: EXE57_07005; purine-nucleoside phosphorylase: deoD.
  UTP => UMP. UTP + H2O <=> UMP + Diphosphate (R00662, EC 3.6.1.-). Catalysed by nucleoside triphosphate pyrophosphatase: EXE57_06790.
  CTP => CMP. CTP + H2O <=> CMP + Diphosphate (R00515, EC 3.6.1.-). Catalysed by nucleoside triphosphate pyrophosphatase: EXE57_06790.
  XTP => Xanthosine 5'-phosphate. XTP + H2O <=> Xanthosine 5'-phosphate + Diphosphate (R02720, EC 3.6.1.66). Catalysed by XTP/dITP diphosphohydrolase: rdgB (EXE57_17335).
  dIDP <=> dITP. ATP + dIDP <=> ADP + dITP (R03530, EC 2.7.4.6). Catalysed by nucleoside-diphosphate kinase: EXE57_17850.
  dITP => 2'-Deoxyinosine 5'-phosphate. dITP + H2O <=> 2'-Deoxyinosine 5'-phosphate + Diphosphate (R03531, EC 3.6.1.66). Catalysed by XTP/dITP diphosphohydrolase: rdgB.
  2'-Deoxyinosine 5'-phosphate => Deoxyinosine. 2'-Deoxyinosine 5'-phosphate + H2O <=> Deoxyinosine + Orthophosphate (R12958, EC 3.1.3.5). Catalysed by 5'-nucleotidase: EXE57_03585; 5'-nucleotidase: EXE57_05280.
  Deoxyinosine <=> Hypoxanthine. Deoxyinosine + Orthophosphate <=> Hypoxanthine + 2-Deoxy-D-ribose 1-phosphate (R02748, EC 2.4.2.1). Catalysed by purine-nucleoside phosphorylase: EXE57_07005; purine-nucleoside phosphorylase: deoD.
  IDP <=> ITP. ATP + IDP <=> ADP + ITP (R00722, EC 2.7.4.6). Catalysed by nucleoside-diphosphate kinase: EXE57_17850.
  dAMP <=> dADP. ATP + dAMP <=> ADP + dADP (R01547, EC 2.7.4.3). Catalysed by adenylate kinase: EXE57_15665.
  dAMP => Deoxyadenosine. dAMP + H2O <=> Deoxyadenosine + Orthophosphate (R02088, EC 3.1.3.5). Catalysed by 5'-nucleotidase: EXE57_03585; 5'-nucleotidase: EXE57_05280.
  Deoxyadenosine => Deoxyinosine. Deoxyadenosine + H2O <=> Deoxyinosine + Ammonia (R02556, EC 3.5.4.4). Catalysed by adenosine deaminase: EXE57_07075, EXE57_09175.
  Deoxyadenosine <=> Adenine. Deoxyadenosine + Orthophosphate <=> Adenine + 2-Deoxy-D-ribose 1-phosphate (R02557, EC 2.4.2.1). Catalysed by purine-nucleoside phosphorylase: EXE57_07005; purine-nucleoside phosphorylase: deoD.

Modules complete in this genome
  Adenine ribonucleotide biosynthesis, IMP => ADP,ATP (M00049)
  Guanine ribonucleotide biosynthesis, IMP => GDP,GTP (M00050)
  Pyrimidine ribonucleotide biosynthesis, UMP => UDP/UTP,CDP/CTP (M00052)
  Guanine ribonucleotide degradation, GMP => Urate (M00959)
  Adenine ribonucleotide degradation, AMP => Urate (M00958)
